Organism: Mus musculus
Category: Metabolic
Propagated by homology from PW035830

## Description
A triglyceride (TG, triacylglycerol, TAG, or triacylglyceride) is an ester derived from glycerol and three fatty acids. Triglycerides are the main constituents of body fat in humans and other animals, as well as vegetable fat. They are also present in the blood to enable the bidirectional transference of adipose fat and blood glucose from the liver, and are a major component of human skin oils. (Wikipedia) De novo biosynthesis of triglycerides is also known as the phosphatidic acid pathway, and it is mainly associated with the liver and adipose tissue. All membrane-localized enzymes are coloured dark green in the image. First, dihydroxyacetone phosphate (or glycerone phosphate) from glycolysis is used by the cytosolic enzyme glycerol-3-phosphate dehydrogenase [NAD(+)] to synthesize sn-glycerol 3-phosphate. Second, the mitochondrial outer membrane enzyme glycerol-3-phosphate acyltransferase esterifies an acyl-group to the sn-1 position of sn-glycerol 3-phosphate to form 1-acyl-sn-glycerol 3-phosphate (lysophosphatidic acid or LPA). The next three steps are localized to the endoplasmic reticulum membrane. The enzyme 1-acyl-sn-glycerol-3-phosphate acyltransferase converts LPA into phosphatidic acid (1,2-diacyl-sn-glycerol 3-phosphate) by esterifying an acyl-group to the sn-2 position of the glycerol backbone. Next, magnesium-dependent phosphatidate phosphatase catalyzes the conversion of phosphatidic acid into diacylglycerol. Last, the enzyme diacylglycerol O-acyltransferase synthesizes triacylglycerol from diacylglycerol and a fatty acyl-CoA.

## Proteins
Glycerol-3-phosphate dehydrogenase [NAD(+)], cytoplasmic (Gpd1, P13707); Glycerol-3-phosphate dehydrogenase [NAD(+)], cytoplasmic (Gpd1, Q5DTS5); Glycerol-3-phosphate acyltransferase; 1-acyl-sn-glycerol-3-phosphate acyltransferase

## Genes in the diagram
Gpam, Agpat1, Lpin1, Dgat1

## Metabolites
Coenzyme A; DG(20:3(5Z,8Z,11Z)/22:1(13Z)/0:0); Dihydroxyacetone phosphate; Eicosadienoyl-CoA; Erucoyl-CoA; Glycerol 3-phosphate; Hydrogen Ion; LysoPA(20:3(5Z,8Z,11Z)/0:0); Meadoyl-CoA; NAD; NADH; PA(20:3(5Z,8Z,11Z)/22:1(13Z)); Phosphate; TG(20:3(5Z,8Z,11Z)/22:1(13Z)/20:2(11Z,14Z)); Water

## Reactions among these elements
1. Dihydroxyacetone phosphate + NADH => Glycerol 3-phosphate + NAD; catalysed by Glycerol-3-phosphate dehydrogenase [NAD(+)], cytoplasmic (Gpd1)
2. Meadoyl-CoA + Glycerol 3-phosphate => Coenzyme A + LysoPA(20:3(5Z,8Z,11Z)/0:0); catalysed by Glycerol-3-phosphate acyltransferase (Gpam)
3. LysoPA(20:3(5Z,8Z,11Z)/0:0) + Erucoyl-CoA => Coenzyme A + PA(20:3(5Z,8Z,11Z)/22:1(13Z)); catalysed by 1-Acyl-sn-glycerol-3-phosphate acyltransferase (Agpat2)
4. PA(20:3(5Z,8Z,11Z)/22:1(13Z)) + Water => DG(20:3(5Z,8Z,11Z)/22:1(13Z)/0:0) + Phosphate; catalysed by Phosphatidate phosphatase (Lpin1)
5. DG(20:3(5Z,8Z,11Z)/22:1(13Z)/0:0) + Eicosadienoyl-CoA => TG(20:3(5Z,8Z,11Z)/22:1(13Z)/20:2(11Z,14Z)) + Coenzyme A; catalysed by Diacylglycerol O-acyltransferase

Pathway: De Novo Triacylglycerol Biosynthesis TG(20:3(5Z,8Z,11Z)/22:1(13Z)/20:2(11Z,14Z)) (PW142993)